rsol (cdanielmachado/carveme): Cell Envelope Biosynthesis
Organism: an organism or community that the file does not name
113 reactions and 49 genes.
The model file names no subsystems; reactions are grouped by the subsystem or pathway that their identifiers have in BiGG, VMH, KEGG or MetaCyc, so a group may be only a fragment of its pathway.

1. 3-oxoacyl-[acyl-carrier-protein] reductase (n-C4:0) (3OAR40), EC 1.1.1.100
   Acetoacetyl-ACP + H+ + Nicotinamide adenine dinucleotide phosphate - reduced <-> (3R)-3-Hydroxyacyl-[acyl-carrier protein] + Nicotinamide adenine dinucleotide phosphate  (cytosol)
   Genes: WP_011000251.1 or WP_011001004.1 or WP_011001575.1 or WP_011002246.1 or WP_011002421.1 or WP_011003995.1

2. 3-hydroxyacyl-[acyl-carrier-protein] dehydratase (n-C4:0) (3HAD40), EC 4.2.1.58
   (3R)-3-Hydroxyacyl-[acyl-carrier protein] -> But-2-enoyl-[acyl-carrier protein] + H2O  (cytosol)
   Genes: WP_011001364.1

3. Enoyl-[acyl-carrier-protein] reductase (NADH) (n-C4:0) (EAR40x), EC 2.3.1.-
   But-2-enoyl-[acyl-carrier protein] + H+ + Nicotinamide adenine dinucleotide - reduced -> Butyryl-ACP (n-C4:0ACP) + Nicotinamide adenine dinucleotide  (cytosol)
   Genes: WP_011001122.1

4. 3-oxoacyl-[acyl-carrier-protein] synthase (n-C6:0) (3OAS60), EC 2.3.1.86
   Butyryl-ACP (n-C4:0ACP) + H+ + Malonyl-[acyl-carrier protein] -> 3-Oxohexanoyl-[acyl-carrier protein] + Acyl carrier protein + CO2  (cytosol)
   Genes: WP_011000388.1 or WP_011001005.1 or WP_011003509.1 or WP_011003669.1 or WP_011003673.1

5. 3-oxoacyl-[acyl-carrier-protein] reductase (n-C6:0) (3OAR60), EC 2.3.1.86
   3-Oxohexanoyl-[acyl-carrier protein] + H+ + Nicotinamide adenine dinucleotide phosphate - reduced <-> (R)-3-Hydroxyhexanoyl-[acyl-carrier protein] + Nicotinamide adenine dinucleotide phosphate  (cytosol)
   Genes: WP_011000251.1 or WP_011001004.1 or WP_011001575.1 or WP_011002246.1 or WP_011002421.1 or WP_011003995.1

6. 3-hydroxyacyl-[acyl-carrier-protein] dehydratase (n-C6:0) (3HAD60), EC 4.2.1.59
   (R)-3-Hydroxyhexanoyl-[acyl-carrier protein] -> H2O + Trans-Hex-2-enoyl-[acyl-carrier protein]  (cytosol)
   Genes: WP_011001364.1

7. Enoyl-[acyl-carrier-protein] reductase (NADH) (n-C6:0) (EAR60x), EC 2.3.1.-
   H+ + Nicotinamide adenine dinucleotide - reduced + Trans-Hex-2-enoyl-[acyl-carrier protein] -> Hexanoyl-ACP (n-C6:0ACP) + Nicotinamide adenine dinucleotide  (cytosol)
   Genes: WP_011001122.1

8. 3-oxoacyl-[acyl-carrier-protein] synthase (n-C8:0) (3OAS80), EC 2.3.1.86
   H+ + Hexanoyl-ACP (n-C6:0ACP) + Malonyl-[acyl-carrier protein] -> 3-Oxooctanoyl-[acyl-carrier protein] + Acyl carrier protein + CO2  (cytosol)
   Genes: WP_011000388.1 or WP_011001005.1 or WP_011003509.1 or WP_011003669.1 or WP_011003673.1

9. 3-oxoacyl-[acyl-carrier-protein] reductase (n-C8:0) (3OAR80), EC 2.3.1.86
   3-Oxooctanoyl-[acyl-carrier protein] + H+ + Nicotinamide adenine dinucleotide phosphate - reduced <-> (R)-3-Hydroxyoctanoyl-[acyl-carrier protein] + Nicotinamide adenine dinucleotide phosphate  (cytosol)
   Genes: WP_011000251.1 or WP_011001004.1 or WP_011001575.1 or WP_011002246.1 or WP_011002421.1 or WP_011003995.1

10. 3-hydroxyacyl-[acyl-carrier-protein] dehydratase (n-C8:0) (3HAD80), EC 4.2.1.59
   (R)-3-Hydroxyoctanoyl-[acyl-carrier protein] -> H2O + Trans-Oct-2-enoyl-[acyl-carrier protein]  (cytosol)
   Genes: WP_011001364.1

11. Enoyl-[acyl-carrier-protein] reductase (NADH) (n-C8:0) (EAR80x), EC 2.3.1.-
   H+ + Nicotinamide adenine dinucleotide - reduced + Trans-Oct-2-enoyl-[acyl-carrier protein] -> Nicotinamide adenine dinucleotide + Octanoyl-ACP (n-C8:0ACP)  (cytosol)
   Genes: WP_011001122.1

12. 3-oxoacyl-[acyl-carrier-protein] synthase (n-C10:0) (3OAS100), EC 2.3.1.86
   H+ + Malonyl-[acyl-carrier protein] + Octanoyl-ACP (n-C8:0ACP) -> 3-Oxodecanoyl-[acyl-carrier protein] + Acyl carrier protein + CO2  (cytosol)
   Genes: WP_011000388.1 or WP_011001005.1 or WP_011003509.1 or WP_011003669.1 or WP_011003673.1

13. 3-oxoacyl-[acyl-carrier-protein] reductase (n-C10:0) (3OAR100), EC 2.3.1.86
   3-Oxodecanoyl-[acyl-carrier protein] + H+ + Nicotinamide adenine dinucleotide phosphate - reduced <-> (R)-3-Hydroxydecanoyl-[acyl-carrier protein] + Nicotinamide adenine dinucleotide phosphate  (cytosol)
   Genes: WP_011000251.1 or WP_011001004.1 or WP_011001575.1 or WP_011002246.1 or WP_011002421.1 or WP_011003995.1

14. 3-hydroxyacyl-[acyl-carrier-protein] dehydratase (n-C10:0) (3HAD100), EC 4.2.1.59
   (R)-3-Hydroxydecanoyl-[acyl-carrier protein] -> H2O + Trans-Dec-2-enoyl-[acyl-carrier protein]  (cytosol)
   Genes: WP_011001364.1

15. Enoyl-[acyl-carrier-protein] reductase (NADH) (n-C10:0) (EAR100x), EC 2.3.1.-
   H+ + Nicotinamide adenine dinucleotide - reduced + Trans-Dec-2-enoyl-[acyl-carrier protein] -> Decanoyl-ACP (n-C10:0ACP) + Nicotinamide adenine dinucleotide  (cytosol)
   Genes: WP_011001122.1

16. 3-oxoacyl-[acyl-carrier-protein] synthase (n-C12:0) (3OAS120), EC 2.3.1.86
   Decanoyl-ACP (n-C10:0ACP) + H+ + Malonyl-[acyl-carrier protein] -> 3-Oxododecanoyl-[acyl-carrier protein] + Acyl carrier protein + CO2  (cytosol)
   Genes: WP_011000388.1 or WP_011001005.1 or WP_011003509.1 or WP_011003669.1 or WP_011003673.1

17. 3-oxoacyl-[acyl-carrier-protein] reductase (n-C12:0) (3OAR120), EC 2.3.1.86
   3-Oxododecanoyl-[acyl-carrier protein] + H+ + Nicotinamide adenine dinucleotide phosphate - reduced <-> (R)-3-Hydroxydodecanoyl-[acyl-carrier protein] + Nicotinamide adenine dinucleotide phosphate  (cytosol)
   Genes: WP_011000251.1 or WP_011001004.1 or WP_011001575.1 or WP_011002246.1 or WP_011002421.1 or WP_011003995.1

18. 3-hydroxyacyl-[acyl-carrier-protein] dehydratase (n-C12:0) (3HAD120), EC 4.2.1.59
   (R)-3-Hydroxydodecanoyl-[acyl-carrier protein] -> H2O + Trans-Dodec-2-enoyl-[acyl-carrier protein]  (cytosol)
   Genes: WP_011001364.1

19. Enoyl-[acyl-carrier-protein] reductase (NADH) (n-C12:0) (EAR120x), EC 2.3.1.-
   H+ + Nicotinamide adenine dinucleotide - reduced + Trans-Dodec-2-enoyl-[acyl-carrier protein] -> Dodecanoyl-ACP (n-C12:0ACP) + Nicotinamide adenine dinucleotide  (cytosol)
   Genes: WP_011001122.1

20. 3-oxoacyl-[acyl-carrier-protein] synthase (n-C14:0) (3OAS140), EC 2.3.1.86
   Dodecanoyl-ACP (n-C12:0ACP) + H+ + Malonyl-[acyl-carrier protein] -> 3-Oxotetradecanoyl-[acyl-carrier protein] + Acyl carrier protein + CO2  (cytosol)
   Genes: WP_011000388.1 or WP_011001005.1 or WP_011003509.1 or WP_011003669.1 or WP_011003673.1

21. 3-oxoacyl-[acyl-carrier-protein] reductase (n-C14:0) (3OAR140), EC 2.3.1.86
   3-Oxotetradecanoyl-[acyl-carrier protein] + H+ + Nicotinamide adenine dinucleotide phosphate - reduced <-> (R)-3-Hydroxytetradecanoyl-[acyl-carrier protein] + Nicotinamide adenine dinucleotide phosphate  (cytosol)
   Genes: WP_011000251.1 or WP_011001004.1 or WP_011001575.1 or WP_011002246.1 or WP_011002421.1 or WP_011003995.1

22. 3-hydroxyacyl-[acyl-carrier-protein] dehydratase (n-C14:0) (3HAD140), EC 4.2.1.59
   (R)-3-Hydroxytetradecanoyl-[acyl-carrier protein] -> H2O + Trans-Tetradec-2-enoyl-[acyl-carrier protein]  (cytosol)
   Genes: WP_011001364.1

23. Enoyl-[acyl-carrier-protein] reductase (NADH) (n-C14:0) (EAR140x), EC 2.3.1.-
   H+ + Nicotinamide adenine dinucleotide - reduced + Trans-Tetradec-2-enoyl-[acyl-carrier protein] -> Myristoyl-ACP (n-C14:0ACP) + Nicotinamide adenine dinucleotide  (cytosol)
   Genes: WP_011001122.1

24. 3-oxoacyl-[acyl-carrier-protein] synthase (n-C16:0) (3OAS160), EC 2.3.1.86
   H+ + Malonyl-[acyl-carrier protein] + Myristoyl-ACP (n-C14:0ACP) -> 3-Oxohexadecanoyl-[acyl-carrier protein] + Acyl carrier protein + CO2  (cytosol)
   Genes: WP_011000388.1 or WP_011001005.1 or WP_011003509.1 or WP_011003669.1 or WP_011003673.1

25. 3-oxoacyl-[acyl-carrier-protein] reductase (n-C16:0) (3OAR160), EC 2.3.1.86
   3-Oxohexadecanoyl-[acyl-carrier protein] + H+ + Nicotinamide adenine dinucleotide phosphate - reduced <-> R-3-hydroxypalmitoyl-[acyl-carrier protein] + Nicotinamide adenine dinucleotide phosphate  (cytosol)
   Genes: WP_011000251.1 or WP_011001004.1 or WP_011001575.1 or WP_011002246.1 or WP_011002421.1 or WP_011003995.1

26. 3-hydroxyacyl-[acyl-carrier-protein] dehydratase (n-C16:0) (3HAD160), EC 4.2.1.59
   R-3-hydroxypalmitoyl-[acyl-carrier protein] -> H2O + Trans-Hexadec-2-enoyl-[acyl-carrier protein]  (cytosol)
   Genes: WP_011001364.1

27. Enoyl-[acyl-carrier-protein] reductase (NADH) (n-C16:0) (EAR160x), EC 1.3.1.9
   H+ + Nicotinamide adenine dinucleotide - reduced + Trans-Hexadec-2-enoyl-[acyl-carrier protein] -> Nicotinamide adenine dinucleotide + Palmitoyl-ACP (n-C16:0ACP)  (cytosol)
   Genes: WP_011001122.1

28. 3-oxoacyl-[acyl-carrier-protein] synthase (n-C18:0) (3OAS180), EC 2.3.1.41
   H+ + Malonyl-[acyl-carrier protein] + Palmitoyl-ACP (n-C16:0ACP) -> 3-Oxooctadecanoyl-[acyl-carrier protein] + Acyl carrier protein + CO2  (cytosol)
   Genes: WP_011000388.1 or WP_011001005.1 or WP_011003509.1 or WP_011003669.1 or WP_011003673.1

29. 3-oxoacyl-[acyl-carrier-protein] reductase (n-C18:0) (3OAR180), EC 1.1.1.100
   3-Oxooctadecanoyl-[acyl-carrier protein] + H+ + Nicotinamide adenine dinucleotide phosphate - reduced <-> (R)-3-Hydroxyoctadecanoyl-[acyl-carrier protein] + Nicotinamide adenine dinucleotide phosphate  (cytosol)
   Genes: WP_011000251.1 or WP_011001004.1 or WP_011001575.1 or WP_011002246.1 or WP_011002421.1 or WP_011003995.1

30. 3-hydroxyacyl-[acyl-carrier-protein] dehydratase (n-C18:0) (3HAD180), EC 4.2.1.61
   (R)-3-Hydroxyoctadecanoyl-[acyl-carrier protein] -> H2O + Trans-octadec-2-enoyl-[acyl-carrier protein]  (cytosol)
   Genes: WP_011001364.1

31. Enoyl-[acyl-carrier-protein] reductase (NADH) (n-C18:0) (EAR180x), EC 1.3.1.9
   H+ + Nicotinamide adenine dinucleotide - reduced + Trans-octadec-2-enoyl-[acyl-carrier protein] -> Nicotinamide adenine dinucleotide + Octadecanoyl-ACP (n-C18:0ACP)  (cytosol)
   Genes: WP_011001122.1

32. Enoyl-[acyl-carrier-protein] reductase (NADPH) (n-C18:0) (EAR180y), EC 1.3.1.10
   H+ + Nicotinamide adenine dinucleotide phosphate - reduced + Trans-octadec-2-enoyl-[acyl-carrier protein] -> Nicotinamide adenine dinucleotide phosphate + Octadecanoyl-ACP (n-C18:0ACP)  (cytosol)
   Genes: WP_011001122.1

33. Acyl-[acyl-carrier-protein] synthetase (n-C14:0) (AACPS1), EC 6.2.1.20
   Acyl carrier protein + ATP + Tetradecanoate (n-C14:0) -> AMP + Myristoyl-ACP (n-C14:0ACP) + Diphosphate  (cytosol)
   Genes: WP_003268817.1 or WP_011001508.1

34. Acyl-[acyl-carrier-protein] synthetase  (n-C14:1) (AACPS2), EC 6.2.1.20
   Acyl carrier protein + ATP + Tetradecenoate (n-C14:1) -> AMP + Diphosphate + Cis-tetradec-7-enoyl-[acyl-carrier protein] (n-C14:1)  (cytosol)
   Genes: WP_003268817.1 or WP_011001508.1

35. 3-oxoacyl-[acyl-carrier-protein] synthase (n-C16:1) (3OAS161), EC 2.3.1.41
   H+ + Malonyl-[acyl-carrier protein] + Cis-tetradec-7-enoyl-[acyl-carrier protein] (n-C14:1) -> 3-oxo-cis-palm-9-eoyl-[acyl-carrier protein] + Acyl carrier protein + CO2  (cytosol)
   Genes: WP_011000388.1 or WP_011001005.1 or WP_011003509.1 or WP_011003669.1 or WP_011003673.1

36. 3-oxoacyl-[acyl-carrier-protein] reductase (n-C16:1) (3OAR161), EC 1.1.1.100
   3-oxo-cis-palm-9-eoyl-[acyl-carrier protein] + H+ + Nicotinamide adenine dinucleotide phosphate - reduced -> (R)-3-hydroxy-cis-palm-9-eoyl-[acyl-carrier protein] + Nicotinamide adenine dinucleotide phosphate  (cytosol)
   Genes: WP_011000251.1 or WP_011001004.1 or WP_011001575.1 or WP_011002246.1 or WP_011002421.1 or WP_011003995.1

37. 3-hydroxyacyl-[acyl-carrier-protein] dehydratase (n-C16:1) (3HAD161), EC 4.2.1.61
   (R)-3-hydroxy-cis-palm-9-eoyl-[acyl-carrier protein] -> H2O + Trans-3-cis-9-palmitoleoyl-[acyl-carrier protein]  (cytosol)
   Genes: WP_011001364.1

38. Enoyl-[acyl-carrier-protein] reductase (NADH) (n-C16:1) (EAR161x), EC 1.3.1.9
   H+ + Nicotinamide adenine dinucleotide - reduced + Trans-3-cis-9-palmitoleoyl-[acyl-carrier protein] -> Cis-hexadec-9-enoyl-[acyl-carrier protein] (n-C16:1) + Nicotinamide adenine dinucleotide  (cytosol)
   Genes: WP_011001122.1

39. 3-oxoacyl-[acyl-carrier-protein] synthase (n-C18:1) (3OAS181), EC 2.3.1.179
   H+ + Cis-hexadec-9-enoyl-[acyl-carrier protein] (n-C16:1) + Malonyl-[acyl-carrier protein] -> 3-oxo-cis-vacc-11-enoyl-[acyl-carrier protein] + Acyl carrier protein + CO2  (cytosol)
   Genes: WP_011000388.1 or WP_011001005.1 or WP_011003509.1 or WP_011003669.1 or WP_011003673.1

40. 3-oxoacyl-[acyl-carrier-protein] reductase (n-C18:1) (3OAR181), EC 1.1.1.100
   3-oxo-cis-vacc-11-enoyl-[acyl-carrier protein] + H+ + Nicotinamide adenine dinucleotide phosphate - reduced -> (R)-3-hydroxy-cis-vacc-11-enoyl-[acyl-carrier protein] + Nicotinamide adenine dinucleotide phosphate  (cytosol)
   Genes: WP_011000251.1 or WP_011001004.1 or WP_011001575.1 or WP_011002246.1 or WP_011002421.1 or WP_011003995.1

41. 3-hydroxyacyl-[acyl-carrier-protein] dehydratase (n-C18:1) (3HAD181), EC 4.2.1.61
   (R)-3-hydroxy-cis-vacc-11-enoyl-[acyl-carrier protein] -> H2O + Trans-3-cis-11-vacceoyl-[acyl-carrier protein]  (cytosol)
   Genes: WP_011001364.1

42. Enoyl-[acyl-carrier-protein] reductase (NADH) (n-C18:1) (EAR181x), EC 1.3.1.9
   H+ + Nicotinamide adenine dinucleotide - reduced + Trans-3-cis-11-vacceoyl-[acyl-carrier protein] -> Nicotinamide adenine dinucleotide + Cis-octadec-11-enoyl-[acyl-carrier protein] (n-C18:1)  (cytosol)
   Genes: WP_011001122.1

43. Enoyl-[acyl-carrier-protein] reductase (NADPH) (n-C18:1) (EAR181y), EC 1.3.1.10
   H+ + Nicotinamide adenine dinucleotide phosphate - reduced + Trans-3-cis-11-vacceoyl-[acyl-carrier protein] -> Nicotinamide adenine dinucleotide phosphate + Cis-octadec-11-enoyl-[acyl-carrier protein] (n-C18:1)  (cytosol)
   Genes: WP_011001122.1

44. Acyl-[acyl-carrier-protein] synthetase  (n-C16:0) (AACPS3), EC 6.2.1.20
   Acyl carrier protein + ATP + Hexadecanoate (n-C16:0) -> AMP + Palmitoyl-ACP (n-C16:0ACP) + Diphosphate  (cytosol)
   Genes: WP_003268817.1 or WP_011001508.1

45. Acyl-[acyl-carrier-protein] synthetase  (n-C16:1) (AACPS4)
   Acyl carrier protein + ATP + Hexadecenoate (n-C16:1) -> AMP + Cis-hexadec-9-enoyl-[acyl-carrier protein] (n-C16:1) + Diphosphate  (cytosol)
   Genes: WP_003268817.1 or WP_011001508.1

46. Acyl-[acyl-carrier-protein] synthetase  (n-C18:1) (AACPS5)
   Acyl carrier protein + ATP + Octadecenoate (n-C18:1) -> AMP + Cis-octadec-11-enoyl-[acyl-carrier protein] (n-C18:1) + Diphosphate  (cytosol)
   Genes: WP_003268817.1 or WP_011001508.1

47. Acyl-[acyl-carrier-protein] synthetase  (n-C18:0) (AACPS6), EC 6.2.1.20
   Acyl carrier protein + ATP + Octadecanoate (n-C18:0) -> AMP + Octadecanoyl-ACP (n-C18:0ACP) + Diphosphate  (cytosol)
   Genes: WP_003268817.1 or WP_011001508.1

48. Acyl-[acyl-carrier-protein] synthetase  (n-C12:0) (AACPS7), EC 6.2.1.
   Acyl carrier protein + ATP + Dodecanoate (n-C12:0) -> AMP + Dodecanoyl-ACP (n-C12:0ACP) + Diphosphate  (cytosol)
   Genes: WP_003268817.1 or WP_011001508.1

49. Acyl-[acyl-carrier-protein] synthetase  (n-C10:0) (AACPS8), EC 6.2.1.20
   Acyl carrier protein + ATP + Decanoate (n-C10:0) -> AMP + Decanoyl-ACP (n-C10:0ACP) + Diphosphate  (cytosol)
   Genes: WP_003268817.1 or WP_011001508.1

50. Acyl-[acyl-carrier-protein] synthetase  (n-C8:0) (AACPS9), EC 6.2.1.
   Acyl carrier protein + ATP + Octanoate (n-C8:0) -> AMP + Octanoyl-ACP (n-C8:0ACP) + Diphosphate  (cytosol)
   Genes: WP_003268817.1 or WP_011001508.1

51. Enoyl-[acyl-carrier-protein] reductase (NADPH) (n-C16:1) (EAR161y), EC 1.3.1.10
   H+ + Nicotinamide adenine dinucleotide phosphate - reduced + Trans-3-cis-9-palmitoleoyl-[acyl-carrier protein] -> Cis-hexadec-9-enoyl-[acyl-carrier protein] (n-C16:1) + Nicotinamide adenine dinucleotide phosphate  (cytosol)
   Genes: WP_011001122.1

52. Enoyl-[acyl-carrier-protein] reductase (NADPH) (n-C16:0) (EAR160y), EC 1.3.1.10
   H+ + Nicotinamide adenine dinucleotide phosphate - reduced + Trans-Hexadec-2-enoyl-[acyl-carrier protein] -> Nicotinamide adenine dinucleotide phosphate + Palmitoyl-ACP (n-C16:0ACP)  (cytosol)
   Genes: WP_011001122.1

53. Enoyl-[acyl-carrier-protein] reductase (NADPH) (n-C14:0) (EAR140y), EC 2.3.1.86
   H+ + Nicotinamide adenine dinucleotide phosphate - reduced + Trans-Tetradec-2-enoyl-[acyl-carrier protein] -> Myristoyl-ACP (n-C14:0ACP) + Nicotinamide adenine dinucleotide phosphate  (cytosol)
   Genes: WP_011001122.1

54. Enoyl-[acyl-carrier-protein] reductase (NADPH) (n-C12:0) (EAR120y), EC 2.3.1.86
   H+ + Nicotinamide adenine dinucleotide phosphate - reduced + Trans-Dodec-2-enoyl-[acyl-carrier protein] -> Dodecanoyl-ACP (n-C12:0ACP) + Nicotinamide adenine dinucleotide phosphate  (cytosol)
   Genes: WP_011001122.1

55. Enoyl-[acyl-carrier-protein] reductase (NADPH) (n-C10:0) (EAR100y), EC 2.3.1.86
   H+ + Nicotinamide adenine dinucleotide phosphate - reduced + Trans-Dec-2-enoyl-[acyl-carrier protein] -> Decanoyl-ACP (n-C10:0ACP) + Nicotinamide adenine dinucleotide phosphate  (cytosol)
   Genes: WP_011001122.1

56. Trans-2-decenoyl-ACP isomerase (T2DECAI)
   Trans-Dec-2-enoyl-[acyl-carrier protein] <-> Cis-dec-3-enoyl-[acyl-carrier protein] (n-C10:1)  (cytosol)

57. 3-oxoacyl-[acyl-carrier-protein] synthase (n-C12:1) (3OAS121), EC 2.3.1.41
   Cis-dec-3-enoyl-[acyl-carrier protein] (n-C10:1) + H+ + Malonyl-[acyl-carrier protein] -> 3-oxo-cis-dodec-5-enoyl-[acyl-carrier protein] + Acyl carrier protein + CO2  (cytosol)
   Genes: WP_011000388.1 or WP_011001005.1 or WP_011003509.1 or WP_011003669.1 or WP_011003673.1

58. 3-oxoacyl-[acyl-carrier-protein] reductase (n-C12:1) (3OAR121), EC 1.1.1.100
   3-oxo-cis-dodec-5-enoyl-[acyl-carrier protein] + H+ + Nicotinamide adenine dinucleotide phosphate - reduced -> (R)-3-hydroxy-cis-dodec-5-enoyl-[acyl-carrier protein] + Nicotinamide adenine dinucleotide phosphate  (cytosol)
   Genes: WP_011000251.1 or WP_011001004.1 or WP_011001575.1 or WP_011002246.1 or WP_011002421.1 or WP_011003995.1

59. 3-hydroxyacyl-[acyl-carrier-protein] dehydratase (n-C12:1) (3HAD121), EC 4.2.1.61
   (R)-3-hydroxy-cis-dodec-5-enoyl-[acyl-carrier protein] -> H2O + Trans-3-cis-5-dodecenoyl-[acyl-carrier protein]  (cytosol)
   Genes: WP_011001364.1

60. Enoyl-[acyl-carrier-protein] reductase (NADH) (n-C12:1) (EAR121x), EC 1.3.1.9
   H+ + Nicotinamide adenine dinucleotide - reduced + Trans-3-cis-5-dodecenoyl-[acyl-carrier protein] -> Cis-dodec-5-enoyl-[acyl-carrier protein] (n-C12:1) + Nicotinamide adenine dinucleotide  (cytosol)
   Genes: WP_011001122.1

61. 3-oxoacyl-[acyl-carrier-protein] synthase (n-C14:1) (3OAS141), EC 2.3.1.41
   Cis-dodec-5-enoyl-[acyl-carrier protein] (n-C12:1) + H+ + Malonyl-[acyl-carrier protein] -> 3-oxo-cis-myristol-7-eoyl-[acyl-carrier protein] + Acyl carrier protein + CO2  (cytosol)
   Genes: WP_011000388.1 or WP_011001005.1 or WP_011003509.1 or WP_011003669.1 or WP_011003673.1

62. 3-oxoacyl-[acyl-carrier-protein] reductase (n-C14:1) (3OAR141), EC 1.1.1.100
   3-oxo-cis-myristol-7-eoyl-[acyl-carrier protein] + H+ + Nicotinamide adenine dinucleotide phosphate - reduced -> (R)-3-hydroxy-cis-myristol-7-eoyl-[acyl-carrier protein] + Nicotinamide adenine dinucleotide phosphate  (cytosol)
   Genes: WP_011000251.1 or WP_011001004.1 or WP_011001575.1 or WP_011002246.1 or WP_011002421.1 or WP_011003995.1

63. 3-hydroxyacyl-[acyl-carrier-protein] dehydratase (n-C14:1) (3HAD141), EC 4.2.1.61
   (R)-3-hydroxy-cis-myristol-7-eoyl-[acyl-carrier protein] -> H2O + Trans-3-cis-7-myristoleoyl-[acyl-carrier protein]  (cytosol)
   Genes: WP_011001364.1

64. Enoyl-[acyl-carrier-protein] reductase (NADH) (n-C14:1) (EAR141x), EC 1.3.1.9
   H+ + Nicotinamide adenine dinucleotide - reduced + Trans-3-cis-7-myristoleoyl-[acyl-carrier protein] -> Nicotinamide adenine dinucleotide + Cis-tetradec-7-enoyl-[acyl-carrier protein] (n-C14:1)  (cytosol)
   Genes: WP_011001122.1

65. Enoyl-[acyl-carrier-protein] reductase (NADPH) (n-C14:1) (EAR141y), EC 1.3.1.10
   H+ + Nicotinamide adenine dinucleotide phosphate - reduced + Trans-3-cis-7-myristoleoyl-[acyl-carrier protein] -> Nicotinamide adenine dinucleotide phosphate + Cis-tetradec-7-enoyl-[acyl-carrier protein] (n-C14:1)  (cytosol)
   Genes: WP_011001122.1

66. Enoyl-[acyl-carrier-protein] reductase (NADPH) (n-C12:1) (EAR121y), EC 1.3.1.10
   H+ + Nicotinamide adenine dinucleotide phosphate - reduced + Trans-3-cis-5-dodecenoyl-[acyl-carrier protein] -> Cis-dodec-5-enoyl-[acyl-carrier protein] (n-C12:1) + Nicotinamide adenine dinucleotide phosphate  (cytosol)
   Genes: WP_011001122.1

67. Enoyl-[acyl-carrier-protein] reductase (NADPH) (n-C8:0) (EAR80y), EC 2.3.1.86
   H+ + Nicotinamide adenine dinucleotide phosphate - reduced + Trans-Oct-2-enoyl-[acyl-carrier protein] -> Nicotinamide adenine dinucleotide phosphate + Octanoyl-ACP (n-C8:0ACP)  (cytosol)
   Genes: WP_011001122.1

68. Enoyl-[acyl-carrier-protein] reductase (NADPH) (n-C6:0) (EAR60y), EC 2.3.1.86
   H+ + Nicotinamide adenine dinucleotide phosphate - reduced + Trans-Hex-2-enoyl-[acyl-carrier protein] -> Hexanoyl-ACP (n-C6:0ACP) + Nicotinamide adenine dinucleotide phosphate  (cytosol)
   Genes: WP_011001122.1

69. Enoyl-[acyl-carrier-protein] reductase (NADPH) (n-C4:0) (EAR40y), EC 2.3.1.86
   But-2-enoyl-[acyl-carrier protein] + H+ + Nicotinamide adenine dinucleotide phosphate - reduced -> Butyryl-ACP (n-C4:0ACP) + Nicotinamide adenine dinucleotide phosphate  (cytosol)
   Genes: WP_011001122.1

70. D-alanine-D-alanine ligase (reversible) (ALAALAr), EC 6.3.2.4
   2 D-Alanine + ATP <-> ADP + D-Alanyl-D-alanine + H+ + Phosphate  (cytosol)
   Genes: WP_011002748.1

71. UDP-N-acetylmuramoyl-L-alanyl-D-glutamyl-meso-2,6-diaminopimeloyl-D-alanyl-D-alanine synthetase (UGMDDS), EC 6.3.2.10
   D-Alanyl-D-alanine + ATP + UDP-N-acetylmuramoyl-L-alanyl-D-gamma-glutamyl-meso-2,6-diaminopimelate -> ADP + H+ + Phosphate + UDP-N-acetylmuramoyl-L-alanyl-D-glutamyl-meso-2,6-diaminopimeloyl-D-alanyl-D-alanine  (cytosol)
   Genes: WP_011002754.1

72. Phospho-N-acetylmuramoyl-pentapeptide-transferase (meso-2,6-diaminopimelate) (PAPPT3), EC 2.7.8.13
   Undecaprenyl phosphate + UDP-N-acetylmuramoyl-L-alanyl-D-glutamyl-meso-2,6-diaminopimeloyl-D-alanyl-D-alanine -> Undecaprenyl-diphospho-N-acetylmuramoyl-L-alanyl-D-glutamyl-meso-2,6-diaminopimeloyl-D-alanyl-D-alanine + UMP  (cytosol)
   Genes: WP_011002753.1

73. UDP-N-acetylglucosamine-N-acetylmuramyl-(pentapeptide)pyrophosphoryl-undecaprenol N-acetylglucosamine transferase (UAGPT3), EC 2.4.1.227
   UDP-N-acetyl-D-glucosamine + Undecaprenyl-diphospho-N-acetylmuramoyl-L-alanyl-D-glutamyl-meso-2,6-diaminopimeloyl-D-alanyl-D-alanine -> H+ + Undecaprenyl-diphospho-N-acetylmuramoyl-(N-acetylglucosamine)-L-ala-D-glu-meso-2,6-diaminopimeloyl-D-ala-D-ala + UDP  (cytosol)
   Genes: WP_011002750.1

74. Ethanolamine ammonia-lyase (ETHAAL), EC 4.3.1.7
   Ethanolamine -> Acetaldehyde + Ammonium  (cytosol)
   Genes: WP_011003017.1 or (WP_011003016.1 and WP_011003017.1)

75. Fatty-acid-CoA ligase (decanoate transport via vectoral Co-A coupling) (FACOAL100t2pp)
   ATP [cytosol] + Coenzyme A [cytosol] + Decanoate (n-C10:0) [periplasm] + H+ [periplasm] -> AMP [cytosol] + Decanoyl-CoA (n-C10:0CoA) [cytosol] + H+ [cytosol] + Diphosphate [cytosol]
   Genes: WP_011000403.1 or WP_011002763.1 or WP_016724574.1

76. Fatty-acid-CoA ligase (dodecanoate transport via vectoral Co-A coupling) (FACOAL120t2pp)
   ATP [cytosol] + Coenzyme A [cytosol] + Dodecanoate (n-C12:0) [periplasm] + H+ [periplasm] -> AMP [cytosol] + Dodecanoyl-CoA (n-C12:0CoA) [cytosol] + H+ [cytosol] + Diphosphate [cytosol]
   Genes: WP_011000403.1 or WP_011002763.1 or WP_016724574.1

77. Fatty-acid-CoA ligase (tetradecanoate transport via vectoral Co-A coupling) (FACOAL140t2pp)
   ATP [cytosol] + Coenzyme A [cytosol] + H+ [periplasm] + Tetradecanoate (n-C14:0) [periplasm] -> AMP [cytosol] + H+ [cytosol] + Diphosphate [cytosol] + Tetradecanoyl-CoA (n-C14:0CoA) [cytosol]
   Genes: WP_011000403.1 or WP_011002763.1 or WP_016724574.1

78. Fatty-acid-CoA thioesterase (tetradecanoate) (FACOAE140), EC 3.1.2.2
   H2O + Tetradecanoyl-CoA (n-C14:0CoA) -> Coenzyme A + H+ + Tetradecanoate (n-C14:0)  (cytosol)
   Genes: WP_011003518.1

79. Fatty-acid-CoA ligase (tetradecenoate transport via vectoral Co-A coupling) (FACOAL141t2pp)
   ATP [cytosol] + Coenzyme A [cytosol] + H+ [periplasm] + Tetradecenoate (n-C14:1) [periplasm] -> AMP [cytosol] + H+ [cytosol] + Diphosphate [cytosol] + Tetradecenoyl-CoA (n-C14:1CoA) [cytosol]
   Genes: WP_011000403.1 or WP_011002763.1 or WP_016724574.1

80. Fatty-acid-CoA ligase (hexadecanoate transport via vectoral Co-A coupling) (FACOAL160t2pp)
   ATP [cytosol] + Coenzyme A [cytosol] + H+ [periplasm] + Hexadecanoate (n-C16:0) [periplasm] -> AMP [cytosol] + H+ [cytosol] + Palmitoyl-CoA (n-C16:0CoA) [cytosol] + Diphosphate [cytosol]
   Genes: WP_011000403.1 or WP_011002763.1 or WP_016724574.1

81. Fatty-acid-CoA thioesterase (hexadecanoate) (FACOAE160), EC 3.1.2.22
   H2O + Palmitoyl-CoA (n-C16:0CoA) -> Coenzyme A + H+ + Hexadecanoate (n-C16:0)  (cytosol)
   Genes: WP_011003518.1

82. Fatty-acid-CoA ligase (hexadecenoate transport via vectoral Co-A coupling) (FACOAL161t2pp)
   ATP [cytosol] + Coenzyme A [cytosol] + H+ [periplasm] + Hexadecenoate (n-C16:1) [periplasm] -> AMP [cytosol] + H+ [cytosol] + Hexadecenoyl-CoA (n-C16:1CoA) [cytosol] + Diphosphate [cytosol]
   Genes: WP_011000403.1 or WP_011002763.1 or WP_016724574.1

83. Fatty-acid-CoA thioesterase (hexadecenoate) (FACOAE161)
   H2O + Hexadecenoyl-CoA (n-C16:1CoA) -> Coenzyme A + H+ + Hexadecenoate (n-C16:1)  (cytosol)
   Genes: WP_011003518.1

84. Fatty-acid-CoA ligase (octadecanoate transport via vectoral Co-A coupling) (FACOAL180t2pp)
   ATP [cytosol] + Coenzyme A [cytosol] + H+ [periplasm] + Octadecanoate (n-C18:0) [periplasm] -> AMP [cytosol] + H+ [cytosol] + Diphosphate [cytosol] + Stearoyl-CoA (n-C18:0CoA) [cytosol]
   Genes: WP_011000403.1 or WP_011002763.1 or WP_016724574.1

85. Fatty-acid-CoA ligase (octadecenoate transport via vectoral Co-A coupling) (FACOAL181t2pp)
   ATP [cytosol] + Coenzyme A [cytosol] + H+ [periplasm] + Octadecenoate (n-C18:1) [periplasm] -> AMP [cytosol] + H+ [cytosol] + Octadecenoyl-CoA (n-C18:1CoA) [cytosol] + Diphosphate [cytosol]
   Genes: WP_011000403.1 or WP_011002763.1 or WP_016724574.1

86. Fatty-acid-CoA ligase (hexanoate transport via vectoral Co-A coupling) (FACOAL60t2pp)
   ATP [cytosol] + Coenzyme A [cytosol] + H+ [periplasm] + Hexanoate (n-C6:0) [periplasm] -> AMP [cytosol] + H+ [cytosol] + Hexanoyl-CoA (n-C6:0CoA) [cytosol] + Diphosphate [cytosol]
   Genes: WP_011000403.1 or WP_011002763.1 or WP_016724574.1

87. Fatty-acid-CoA ligase (octanoate transport via vectoral Co-A coupling) (FACOAL80t2pp)
   ATP [cytosol] + Coenzyme A [cytosol] + H+ [periplasm] + Octanoate (n-C8:0) [periplasm] -> AMP [cytosol] + H+ [cytosol] + Octanoyl-CoA (n-C8:0CoA) [cytosol] + Diphosphate [cytosol]
   Genes: WP_011000403.1 or WP_011002763.1 or WP_016724574.1

88. Glucosamine-1-phosphate N-acetyltransferase (G1PACT), EC 2.3.1.157
   Acetyl-CoA + D-Glucosamine 1-phosphate -> N-Acetyl-D-glucosamine 1-phosphate + Coenzyme A + H+  (cytosol)
   Genes: WP_011000144.1 or WP_011000470.1

89. UDP-N-acetylglucosamine diphosphorylase (UAGDP), EC 2.7.7.23
   N-Acetyl-D-glucosamine 1-phosphate + H+ + UTP -> Diphosphate + UDP-N-acetyl-D-glucosamine  (cytosol)
   Genes: WP_011000144.1 or WP_011000470.1

90. UDP-N-acetylglucosamine 1-carboxyvinyltransferase (UAGCVT), EC 2.5.1.7
   Phosphoenolpyruvate + UDP-N-acetyl-D-glucosamine -> Phosphate + UDP-N-acetyl-3-O-(1-carboxyvinyl)-D-glucosamine  (cytosol)
   Genes: WP_011002858.1

91. UDP-N-acetylenolpyruvoylglucosamine reductase (UAPGR), EC 1.3.1.98
   H+ + Nicotinamide adenine dinucleotide phosphate - reduced + UDP-N-acetyl-3-O-(1-carboxyvinyl)-D-glucosamine -> Nicotinamide adenine dinucleotide phosphate + UDP-N-acetylmuramate  (cytosol)
   Genes: WP_011002465.1

92. UDP-N-acetylmuramoyl-L-alanine synthetase (UAMAS), EC 6.3.2.8
   L-Alanine + ATP + UDP-N-acetylmuramate -> ADP + H+ + Phosphate + UDP-N-acetylmuramoyl-L-alanine  (cytosol)
   Genes: WP_011002749.1

93. UDP-N-acetylmuramoyl-L-alanyl-D-glutamate synthetase (UAMAGS), EC 6.3.2.9
   ATP + D-Glutamate + UDP-N-acetylmuramoyl-L-alanine -> ADP + H+ + Phosphate + UDP-N-acetylmuramoyl-L-alanyl-D-glutamate  (cytosol)
   Genes: WP_043876659.1

94. UDP-N-acetylmuramoyl-L-alanyl-D-glutamyl-meso-2,6-diaminopimelate synthetase (UAAGDS), EC 6.3.2.13
   Meso-2,6-Diaminoheptanedioate + ATP + UDP-N-acetylmuramoyl-L-alanyl-D-glutamate -> ADP + H+ + Phosphate + UDP-N-acetylmuramoyl-L-alanyl-D-gamma-glutamyl-meso-2,6-diaminopimelate  (cytosol)
   Genes: WP_011002755.1

95. Alpha-D-glucose cytidylyltransferase (G1PCTYT), EC 2.7.7.33
   CTP + D-Glucose 1-phosphate + H+ <-> Diphosphate + CDP-glucose  (cytosol)

96. CDP glucose 4 6 dehydratase (CDPGLC46DH), EC 4.2.1.45
   CDP-glucose -> H2O + CDP-4-dehydro-6-deoxy-D-glucose  (cytosol)

97. CDP 4 dehydro 6 deoxyglucose reductase (CDP4D6DGLCRx)
   H+ + Nicotinamide adenine dinucleotide - reduced + CDP-4-dehydro-6-deoxy-D-glucose -> H2O + Nicotinamide adenine dinucleotide + CDP-4-dehydro-3-6-dideoxy-D-glucose  (cytosol)

98. CDP abequose synthase (CDPABEQS)
   H+ + Nicotinamide adenine dinucleotide - reduced + CDP-4-dehydro-3-6-dideoxy-D-glucose -> Nicotinamide adenine dinucleotide + CDP-abequose  (cytosol)

99. Glucose-1-phosphate thymidylyltransferase (G1PTT), EC 2.7.7.24
   DTTP + D-Glucose 1-phosphate + H+ -> DTDPglucose + Diphosphate  (cytosol)
   Genes: WP_011000639.1

100. DTDPglucose 4,6-dehydratase (TDPGDH), EC 4.2.1.46
   DTDPglucose -> DTDP-4-dehydro-6-deoxy-D-glucose + H2O  (cytosol)
   Genes: WP_011000637.1 or WP_011004129.1

101. DTDP-4-dehydrorhamnose 3,5-epimerase (TDPDRE), EC 5.1.3.13
   DTDP-4-dehydro-6-deoxy-D-glucose -> DTDP-4-dehydro-6-deoxy-L-mannose  (cytosol)
   Genes: WP_011000640.1

102. DTDP-4-dehydrorhamnose reductase (TDPDRR), EC 1.1.1.133
   DTDP-4-dehydro-6-deoxy-L-mannose + H+ + Nicotinamide adenine dinucleotide phosphate - reduced -> DTDP-L-rhamnose + Nicotinamide adenine dinucleotide phosphate  (cytosol)
   Genes: WP_011000638.1 or WP_011003041.1

103. UTP-glucose-1-phosphate uridylyltransferase (irreversible) (GALUi), EC 2.7.7.9
   D-Glucose 1-phosphate + H+ + UTP -> Diphosphate + UDPglucose  (cytosol)
   Genes: WP_011002165.1 or WP_011003327.1

104. UDPglucose 6-dehydrogenase (UDPGD), EC 1.1.1.22
   H2O + 2 Nicotinamide adenine dinucleotide + UDPglucose -> 3 H+ + 2 Nicotinamide adenine dinucleotide - reduced + UDP-D-glucuronate  (cytosol)
   Genes: WP_011000865.1

105. Glutamine-fructose-6-phosphate transaminase (GF6PTA), EC 2.6.1.16
   D-Fructose 6-phosphate + L-Glutamine -> D-Glucosamine 6-phosphate + L-Glutamate  (cytosol)
   Genes: WP_011000145.1 or WP_011000446.1 or WP_028852952.1

106. Phosphoglucosamine mutase (PGAMT), EC 5.4.2.10
   D-Glucosamine 1-phosphate <-> D-Glucosamine 6-phosphate  (cytosol)
   Genes: WP_011001475.1

107. Glutamate racemase (GLUR), EC 5.1.1.3
   D-Glutamate <-> L-Glutamate  (cytosol)
   Genes: WP_011001893.1

108. Mannose-1-phosphate guanylyltransferase (GDP) (MAN1PT2), EC 2.7.7.22
   GDP + H+ + D-Mannose 1-phosphate -> GDP-D-mannose + Phosphate  (cytosol)
   Genes: WP_011000470.1

109. Myo-inositol 1-phosphatase (MI1PP), EC 3.1.3.25
   H2O + 1D-myo-Inositol 1-phosphate -> Myo-Inositol + Phosphate  (cytosol)
   Genes: WP_011001110.1

110. O-antigen Acetyl-Transferase (OACT)
   Acetyl-CoA + Undecaprenyl diphosphate galactose-rhamnose-mannose-abequose -> Coenzyme A + Undecaprenyl diphosphate galactose-rhamnose-mannose-abequose-acetyl  (cytosol)

111. Phospholipase A (phosphatidylglycerol) (PLIPA1)
   H2O + 0.02 Phosphatidylglycerol (Ecoli) -> H+ + 0.36 Hexadecanoate (n-C16:0) + 0.07 Hexadecenoate (n-C16:1) + 0.5 Octadecenoate (n-C18:1) + 0.02 Tetradecanoate (n-C14:0) + 0.05 Tetradecenoate (n-C14:1) + 0.02 Acyl-glycerophosphoglycerol (E.coli)  (cytosol)

112. Lysophospholipase L (acyl-glycerophosphoglycerol) (LPLIPA1)
   H2O + 0.02 Acyl-glycerophosphoglycerol (E.coli) -> Glycerophosphoglycerol + H+ + 0.36 Hexadecanoate (n-C16:0) + 0.07 Hexadecenoate (n-C16:1) + 0.5 Octadecenoate (n-C18:1) + 0.02 Tetradecanoate (n-C14:0) + 0.05 Tetradecenoate (n-C14:1)  (cytosol)

113. Undecaprenyl-diphosphatase (UDCPDP)
   H2O + Undecaprenyl diphosphate -> H+ + Phosphate + Undecaprenyl phosphate  (cytosol)
   Genes: WP_011000656.1 or WP_011003032.1

Genes: WP_011001364.1, WP_011000251.1, WP_011001004.1, WP_011001575.1, WP_011002246.1, WP_011002421.1, WP_011003995.1, WP_011000388.1, WP_011001005.1, WP_011003509.1, WP_011003669.1, WP_011003673.1, WP_003268817.1, WP_011001508.1, WP_011002748.1, WP_011001122.1, WP_011003017.1, WP_011003016.1, WP_011003518.1, WP_011000403.1, WP_011002763.1, WP_016724574.1, WP_011000144.1, WP_011000470.1, WP_011000639.1, WP_011002165.1, WP_011003327.1, WP_011000145.1, WP_011000446.1, WP_028852952.1, WP_011001893.1, WP_011001110.1, WP_011002753.1, WP_011001475.1, WP_011000640.1, WP_011000638.1, WP_011003041.1, WP_011000637.1, WP_011004129.1, WP_011002755.1, WP_011002858.1, WP_011002750.1, WP_043876659.1, WP_011002749.1, WP_011002465.1, WP_011000656.1, WP_011003032.1, WP_011000865.1, WP_011002754.1